Glycerophospholipid metabolism - Listeria monocytogenes WSLC1042 (serotype 4b)
KEGG pathway lmox00564
Organism: Listeria monocytogenes WSLC1042 (serotype 4b) (Prokaryotes > Bacteria > Bacilli > Listeria)
Projected from a reference pathway through KEGG orthologs, so not all of it need apply to this organism.
Class: Metabolism > Lipid metabolism

Reactions
- Phosphatidate => CDP-diacylglycerol. CTP + Phosphatidate <=> Diphosphate + CDP-diacylglycerol (R01799, EC 2.7.7.41). Catalysed by phosphatidate cytidylyltransferase: AX24_04035.
- 1,2-Diacyl-sn-glycerol => Phosphatidate. ATP + 1,2-Diacyl-sn-glycerol <=> ADP + Phosphatidate (R02240, EC 2.7.1.107). Catalysed by diacylglycerol kinase (ATP): AX24_06490.
- Phosphatidylcholine => Choline phosphate + 1,2-Diacyl-sn-glycerol. Phosphatidylcholine + H2O <=> 1,2-Diacyl-sn-glycerol + Choline phosphate (R01312, EC 3.1.4.3). Catalysed by phospholipase C: AX24_13635.
- sn-Glycero-3-phosphocholine => sn-Glycerol 3-phosphate + Choline. sn-Glycero-3-phosphocholine + H2O <=> Choline + sn-Glycerol 3-phosphate (R01030, EC 3.1.4.46). Catalysed by glycerophosphoryl diester phosphodiesterase: AX24_00360, AX24_03915.
- sn-Glycerol 3-phosphate <=> Glycerone phosphate. sn-Glycerol 3-phosphate + NAD+ <=> Glycerone phosphate + NADH + H+ (R00842, EC 1.1.1.94). Catalysed by glycerol-3-phosphate dehydrogenase (NAD(P)+): gpsA (AX24_07460).
- 1-Acyl-sn-glycerol 3-phosphate => Phosphatidate. Phosphatidate + CoA <=> 1-Acyl-sn-glycerol 3-phosphate + Acyl-CoA (R02241, EC 2.3.1.51). Catalysed by 1-acyl-sn-glycerol-3-phosphate acyltransferase: AX24_05780.
- sn-Glycerol 1-phosphate => Heptaprenylglyceryl phosphate. sn-Glycerol 1-phosphate + all-trans-Heptaprenyl diphosphate <=> Heptaprenylglyceryl phosphate + Diphosphate (R12699, EC 2.5.1.-). Catalysed by heptaprenylglyceryl phosphate synthase: AX24_06525.
- Heptaprenylglycerol => Diacetylheptaprenylglycerol. Heptaprenylglycerol + 2 Acetyl-CoA <=> Diacetylheptaprenylglycerol + 2 CoA (R12701, EC 2.3.1.-). Catalysed by heptaprenylglycerol acetyltransferase: AX24_10325.
- sn-Glycerol 3-phosphate <=> Glycerone phosphate. sn-Glycerol 3-phosphate + NADP+ <=> Glycerone phosphate + NADPH + H+ (R00844, EC 1.1.1.94). Catalysed by glycerol-3-phosphate dehydrogenase (NAD(P)+): gpsA.
- sn-Glycerol 3-phosphate <=> Glycerone phosphate. sn-Glycerol 3-phosphate + FAD <=> Glycerone phosphate + FADH2 (R00848, EC 1.1.5.3). Catalysed by glycerol-3-phosphate dehydrogenase: AX24_03920.
- sn-Glycerol 3-phosphate => CDP-glycerol. CTP + sn-Glycerol 3-phosphate <=> Diphosphate + CDP-glycerol (R00856, EC 2.7.7.39). Catalysed by glycerol-3-phosphate cytidylyltransferase: AX24_02845.
- sn-Glycerol 3-phosphate => 1-Acyl-sn-glycerol 3-phosphate. Acyl phosphate + sn-Glycerol 3-phosphate <=> 1-Acyl-sn-glycerol 3-phosphate + Orthophosphate (R12241, EC 2.3.1.275). Catalysed by acyl phosphate:glycerol-3-phosphate acyltransferase: AX24_03875.
- Phosphatidylethanolamine => Ethanolamine phosphate + 1,2-Diacyl-sn-glycerol. Phosphatidylethanolamine + H2O <=> 1,2-Diacyl-sn-glycerol + Ethanolamine phosphate (R02052, EC 3.1.4.3). Catalysed by phospholipase C: AX24_13635.
- Ethanolamine <=> Acetaldehyde. Ethanolamine <=> Acetaldehyde + Ammonia (R00749, EC 4.3.1.7). Catalysed by ethanolamine ammonia-lyase large subunit: AX24_03260; ethanolamine ammonia-lyase small subunit: AX24_03265; ethanolamine utilization protein EutA: AX24_03255.
- sn-Glycero-3-phosphoethanolamine => Ethanolamine + sn-Glycerol 3-phosphate. sn-Glycero-3-phosphoethanolamine + H2O <=> Ethanolamine + sn-Glycerol 3-phosphate (R01470, EC 3.1.4.46). Catalysed by glycerophosphoryl diester phosphodiesterase: AX24_00360, AX24_03915.
- CDP-diacylglycerol => Phosphatidylglycerophosphate. CDP-diacylglycerol + sn-Glycerol 3-phosphate <=> CMP + Phosphatidylglycerophosphate (R01801, EC 2.7.8.5). Catalysed by CDP-diacylglycerol---glycerol-3-phosphate 3-phosphatidyltransferase: AX24_04460.
- Phosphatidylglycerol => 1,2-Diacyl-sn-glycerol + 1,2-Diacyl-sn-glycerol. Phosphatidylglycerol + H2O <=> 1,2-Diacyl-sn-glycerol + sn-Glycerol 3-phosphate (R02027, EC 3.1.4.3). Catalysed by phospholipase C: AX24_13635.
- Phosphatidylglycerol => Cardiolipin. 2 Phosphatidylglycerol <=> Cardiolipin + Glycerol (R07390, EC 2.7.8.-). Catalysed by cardiolipin synthase A/B: AX24_10445, AX24_12525.

Compounds on the reference map, across all species
Acyl-CoA; L-Serine; Acetaldehyde; sn-Glycerol 3-phosphate; Glycerone phosphate; Choline; Phosphatidylcholine; Ethanolamine; CDP-diacylglycerol; CDP-choline; Phosphatidylglycerol; Ethanolamine phosphate; Phosphatidylethanolamine; Phosphatidate; CDP-glycerol; CDP-ethanolamine; Choline phosphate; sn-Glycerol 1-phosphate; 1,2-Diacyl-sn-glycerol; sn-Glycero-3-phosphocholine; 1-Acyl-sn-glycerol 3-phosphate; 1-Phosphatidyl-D-myo-inositol; N-Methylethanolamine phosphate; sn-Glycero-3-phosphoethanolamine; Phosphatidyl-N-methylethanolamine; Acetylcholine; Phosphatidylserine; Acylglycerone phosphate; 1-Acylglycerophosphoinositol; L-Serine-phosphoethanolamine; Phosphatidylglycerophosphate; 2-Acyl-sn-glycerol 3-phosphate; 1-Acyl-sn-glycero-3-phosphocholine; 2-Acyl-sn-glycero-3-phosphocholine; Phosphatidyl-N-dimethylethanolamine; 1-Acyl-sn-glycero-3-phosphoethanolamine; 3-(O-Geranylgeranyl)-sn-glycerol 1-phosphate; 2,3-Bis-(O-geranylgeranyl)-sn-glycerol 1-phosphate; 2-Acyl-sn-glycero-3-phosphoethanolamine; 2-Acyl-sn-glycero-3-phosphoserine; Aminoacyl-phosphatidylglycerol; Cardiolipin; Triethanolamine; Diethanolamine; Phosphodimethylethanolamine; CDP-2,3-bis-(O-geranylgeranyl)-sn-glycerol; 1-Acyl-sn-glycero-3-phosphoserine; 1-Acyl-sn-glycero-3-phosphoglycerol; Monolysocardiolipin; Diacylglycerylhomoserine; Diacylglyceryl-N,N,N-trimethylhomoserine; 2,3-Bis-(O-geranylgeranyl)-sn-glycero-1-phospho-L-serine; 2,3-Bis-(O-phytanyl)-sn-glycerol 1-phosphate; Heptaprenylglyceryl phosphate; Heptaprenylglycerol; Diacetylheptaprenylglycerol

Related pathways
- Glycolysis / Gluconeogenesis; Glycine, serine and threonine metabolism; Glycerolipid metabolism; Inositol phosphate metabolism; Pyruvate metabolism
